Path2Models BMID000000140206: Lipopolysaccharide biosynthesis
Organism: Cytophaga hutchinsonii (strain ATCC 33406 / NCIMB 9469)
17 reactions and 26 genes.
The model assigns no subsystems; reactions are grouped by the KEGG pathway of their KEGG reaction, so a group may be only a fragment of its pathway. Arrows are two-way because the pipeline did not curate directions.

reaction | equation | compartment | EC | gene rule | PMID
MNXR4759_i: D-glycero-beta-D-manno-heptose-7-phosphate aldose-ketose-isomerase | sedoheptulose 7-phosphate(2-) <-> D-glycero-beta-D-manno-heptose 7-phosphate | intracellular | 5.3.1.28 | CHU_0355 | -
MNXR2786_i: D-glycero-beta-D-manno-heptose 1,7-bisphosphate 7-phosphohydrolase | D-glycero-beta-D-manno-heptose 1,7-bisphosphate + H2O <-> D-glycero-beta-D-manno-heptose 1-phosphate + phosphate | intracellular | 3.1.3.82 | CHU_1575 | -
MNXR37169_i: R05146 | (KDO)2-(lauroyl)-lipid IVA + holo-[acyl-carrier protein] <-> a dodecanoyl-[acp] + (KDO)2-lipid IVA | intracellular | 2.3.1.- | CHU_1078 or CHU_2280 or MetaCyc_GJ83_1080_MONOMER or MetaCyc_GJ83_2285_MONOMER | -
MNXR3620_i: CMP-3-deoxy-D-manno-oct-2-ulosonate:(KDO)-lipid IVA 3-deoxy-D-manno-oct-2-ulosonate transferase | H(+) + CMP + (KDO)2-lipid IVA <-> (KDO)-lipid IVA + CMP-3-deoxy-D-manno-octulosonate | intracellular | 2.4.99.13 | CHU_2726 | -
MNXR3174_i: CTP:3-deoxy-D-manno-octulosonate cytidylyltransferase | H(+) + diphosphate(3-) + CMP-3-deoxy-D-manno-octulosonate <-> CTP(3-) + 3-deoxy-D-manno-octulosonate | intracellular | 2.7.7.38 | CHU_2845 or MetaCyc_GJ83_2841_MONOMER | -
MNXR3175_i: 3-Deoxy-D-manno-octulosonate-8-phosphate 8-phosphohydrolase | phosphate + 3-deoxy-D-manno-octulosonate <-> 8-phosphonato-3-deoxy-D-manno-oct-2-ulosonate(3-) + H2O | intracellular | 3.1.3.45 | CHU_3312 | -
MNXR3176_i: phosphoenolpyruvate:D-arabinose-5-phosphate C-(1-carboxyvinyl)transferase (phosphate-hydrolysing, 2-carboxy-2-oxoethyl-forming) | D-arabinose 5-phosphate + H2O + phosphoenolpyruvate <-> 8-phosphonato-3-deoxy-D-manno-oct-2-ulosonate(3-) + phosphate | intracellular | 2.5.1.55, 4.1.2.16 | CHU_2589 or MetaCyc_GJ83_2586_MONOMER | -
MNXR3619_i: CMP-3-deoxy-D-manno-oct-2-ulosonate:lipid IVA 3-deoxy-D-manno-oct-2-ulosonate transferase | H(+) + (KDO)-lipid IVA + CMP <-> lipid IVA(4-) + CMP-3-deoxy-D-manno-octulosonate | intracellular | 2.4.99.12 | CHU_2726 or MetaCyc_GJ83_2721_MONOMER | -
MNXR5010_i: ATP:2,3,2',3'-tetrakis(3-hydroxytetradecanoyl)-D-glucosaminyl-beta-D-1,6-glucosaminyl-alpha-phosphate 4-O'-phosphotransferase | H(+) + lipid IVA(4-) + ADP <-> lipid A disaccharide + ATP | intracellular | 2.7.1.130 | CHU_1804 or MetaCyc_GJ83_1807_MONOMER | -
MNXR55674_i: UDP-2,3-bis(3-hydroxytetradecanoyl)glucosamine:2,3-bis-(3-hydroxytetradecanoyl)-alpha-D-glucosaminyl-1-phosphate 2,3-bis(3-hydroxytetradecanoyl)-glucosaminyltransferase | H(+) + lipid A disaccharide + UDP <-> UDP-2,3-bis(3-hydroxytetradecanoyl)-D-glucosamine(2-) + lipid X(2-) | intracellular | 2.4.1.182 | CHU_1391 or MetaCyc_GJ83_1388_MONOMER or MetaCyc_GJ83_1807_MONOMER | -
MNXR5314_i: UDP-2,3-bis[(3R)-3-hydroxymyristoyl]-alpha-D-glucosamine 2,3-bis[(3R)-3-hydroxymyristoyl]-beta-D-glucosaminyl 1-phosphate phosphohydrolase | 2 H(+) + lipid X(2-) + UMP(2-) <-> UDP-2,3-bis(3-hydroxytetradecanoyl)-D-glucosamine(2-) + H2O | intracellular | 3.6.1.54 | CHU_0615 or MetaCyc_GJ83_622_MONOMER | -
MNXR36061_i: (3R)-3-hydroxymyristoyl-[acyl-carrier protein]:UDP-3-O-[(3R)-3-hydroxymyristoyl]-alpha-D-glucosamine N-acetyltransferase | UDP-2,3-bis(3-hydroxytetradecanoyl)-D-glucosamine(2-) + holo-[acyl-carrier protein] <-> (3R)-3-Hydroxytetradecanoyl-[acyl-carrier protein] + UDP-3-O-[(3R)-3-hydroxytetradecanoyl]-D-glucosamine(1-) | intracellular | 2.3.1.191 | CHU_1038 | -
MNXR36064_i: (R)-3-Hydroxytetradecanoly-[acyl-carrier-protein]:UDP-N-acetyl-glucosamine 3-O-(3-hydroxytetradecanoyl)transferase | UDP-3-O-[(3R)-3-hydroxytetradecanoyl]-N-acetyl-alpha-D-glucosamine + holo-[acyl-carrier protein] <-> (3R)-3-Hydroxytetradecanoyl-[acyl-carrier protein] + UDP-N-acetyl-alpha-D-glucosamine(2-) | intracellular | 2.3.1.129 | CHU_1036 | -
MNXR56025_i: UDP-3-O-[(3R)-3-hydroxymyristoyl]-N-acetylglucosamine amidohydrolase | H2O + UDP-3-O-[(3R)-3-hydroxytetradecanoyl]-N-acetyl-alpha-D-glucosamine <-> UDP-3-O-[(3R)-3-hydroxytetradecanoyl]-D-glucosamine(1-) + acetate | intracellular | 3.5.1.108 | CHU_1037 or MetaCyc_GJ83_1039_MONOMER | -
MNXR55011_i: ADP-D-glycero-D-manno-heptose 6-epimerase | ADP-D-glycero-D-manno-heptose(2-) <-> ADP-L-glycero-beta-D-manno-heptose | intracellular | 5.1.3.20 | CHU_1387 or MetaCyc_GJ83_959_MONOMER or MetaCyc_GJ83_1384_MONOMER | -
MNXR9056_i: D-glycero-alpha-D-manno-heptose 1,7-bisphosphate 7-phosphohydrolase | H2O + D-glycero-alpha-D-manno-heptose 1,7-bisphosphate <-> D-glycero-alpha-D-manno-heptose 1-phosphate + phosphate | intracellular | 3.1.3.83 | CHU_1575 | -
MNXR19003_i: D-glycero-alpha-D-manno-heptose 7-phosphate aldose-ketose-isomerase | sedoheptulose 7-phosphate(2-) <-> D-glycero-alpha-D-manno-heptose 7-phosphate | intracellular | 5.3.1.28 | CHU_0355 | -

Genes: CHU_2845, MetaCyc_GJ83_2841_MONOMER, CHU_3312, CHU_1804, MetaCyc_GJ83_1807_MONOMER, CHU_1391, MetaCyc_GJ83_1388_MONOMER, CHU_0355, CHU_1575, CHU_1078, CHU_2280, MetaCyc_GJ83_1080_MONOMER, MetaCyc_GJ83_2285_MONOMER, CHU_2726, MetaCyc_GJ83_2721_MONOMER, CHU_1387, MetaCyc_GJ83_959_MONOMER, MetaCyc_GJ83_1384_MONOMER, CHU_0615, MetaCyc_GJ83_622_MONOMER, CHU_2589, MetaCyc_GJ83_2586_MONOMER, CHU_1038, CHU_1037, MetaCyc_GJ83_1039_MONOMER, CHU_1036